One subsystem of 469378.5 (emmamglass/ProbioticsAndWomensHealth), a genome-scale metabolic model of Cryptobacterium curtum DSM 15641: 12 reactions and 8 genes.
The model file names no subsystems; reactions are grouped by the subsystem or pathway that their identifiers have in BiGG, VMH, KEGG or MetaCyc, so a group may be only a fragment of its pathway.
Identifiers like ccu:Ccur_10890 are KEGG genes, often of other species, which seem to stand in for this genome's matching genes.

1. 1-Deoxy-D-xylulose-5-phosphate isomeroreductase, EC 1.1.1.267
   NADP + 2-C-methyl-D-erythritol4-phosphate ⇌ NADPH + H+ + 1-deoxy-D-xylulose5-phosphate  (cytosol)
   Genes: ccu:Ccur_10890

2. Cdp-Me Kinase, EC 2.7.1.148
   4--cytidine5-diphospho-2-C-methyl-D-erythritol + ATP ⇌ 2-phospho-4--cytidine5-diphospho-2-C-methyl-D-erythritol + ADP + H+  (cytosol)
   Genes: ccu:Ccur_12750

3. 2-C-methyl-D-erythritol 2,4-cyclodiphosphate synthase, EC 4.6.1.12
   2-C-methyl-D-erythritol2-4-cyclodiphosphate + CMP → 2-phospho-4--cytidine5-diphospho-2-C-methyl-D-erythritol  (cytosol)
   Genes: ccu:Ccur_13200

4. (E)-4-hydroxy-3-methylbut-2-en-1-yl-diphosphate:oxidized ferredoxin, EC 1.17.7.1
   2 H+ + 2-C-methyl-D-erythritol2-4-cyclodiphosphate + 2 Reducedferredoxin ⇌ H2O + 1-Hydroxy-2-methyl-2-butenyl 4-diphosphate + 2 Oxidizedferredoxin  (cytosol)
   Genes: ccu:Ccur_10870

5. (E)-4-hydroxy-3-methylbut-2-en-1-yl diphosphate reductase, EC 1.17.1.2
   1-Hydroxy-2-methyl-2-butenyl 4-diphosphate + NADH + H+ → H2O + NAD + DMAPP  (cytosol)
   Genes: mtho:MOTHE_c13140 or ccu:Ccur_06870

6. (2E,6E)-farnesyl diphosphate synthetase, EC 2.5.1.1
   DMAPP + Isopentenyldiphosphate → PPi + H+ + Geranyldiphosphate  (cytosol)
   Genes: ccu:Ccur_03940

7. (2E,6E)-farnesyl diphosphate synthase, EC 2.5.1.10
   Isopentenyldiphosphate + Geranyldiphosphate → Farnesyldiphosphate + PPi + H+  (cytosol)
   Genes: ccu:Ccur_03940

8. Trans,Trans-Farnesyl-Diphosphate:Isopentenyl-Diphosphate Farnesyltranstransferase, EC 2.5.1.29
   Isopentenyldiphosphate + Farnesyldiphosphate → Geranylgeranyl diphosphate + PPi + H+  (cytosol)
   Genes: ccu:Ccur_03940

9. (E)-4-hydroxy-3-methylbut-2-en-1-yl diphosphate reductase, EC 1.17.1.2
   NADPH + H+ + 1-Hydroxy-2-methyl-2-butenyl 4-diphosphate → H2O + NADP + Isopentenyldiphosphate  (cytosol)
   Genes: mtho:MOTHE_c13140 or ccu:Ccur_06870

10. Di-Trans,Poly-Cis-Decaprenyl-Diphosphate:Isopentenyl-Diphosphate, EC 2.5.1.31
   trans,trans,cis-Geranylgeranyl diphosphate + 7 Isopentenyldiphosphate → Bactoprenyl diphosphate + 7 PPi + 7 H+  (cytosol)
   Genes: ccu:Ccur_10910

11. Isopentenyl Phosphate Kinase, EC 2.7.4.-, 2.7.4.26
   ATP + H+ + Isopentenyl phosphate ⇌ ADP + Isopentenyldiphosphate  (cytosol)

12. (R)-Mevalonate:NADP+ oxidoreductase (CoA acylating), EC 1.1.1.34
   Mevalonic acid + 2 NADP + CoA ⇌ HMG-CoA + 2 NADPH + 2 H+  (cytosol)

Subsystem: Terpenoid backbone biosynthesis